One subsystem of The Consensus Genome-Scale Metabolic Model of Yeast (hongzhonglu/digital_cell_course), a genome-scale metabolic model of Saccharomyces cerevisiae S288C: 6 reactions and 5 genes.

reaction | equation | compartment | EC | gene rule | PMID
(R,R)-butanediol dehydrogenase | (R,R)-2,3-butanediol + NAD <-> (R)-acetoin + H+ + NADH | cytoplasm | 1.1.1.4 | BDH1 [YAL060W] | -
acetaldehyde condensation | 2 acetaldehyde -> (R)-acetoin | cytoplasm | 4.1.1.-, 4.1.1.1, 4.1.1.43, 4.1.1.74 | PDC6 [YGR087C] or PDC1 [YLR044C] or PDC5 [YLR134W] | 12902239
(R)-Acetoin:NAD+ oxidoreductase | H+ + NADH + diacetyl -> (R)-acetoin + NAD | cytoplasm | 1.1.1.303 | BDH2 [YAL061W] | -
Probable diacetyl reductase [(R)-acetoin forming] 2 (EC 1.1.1.303) | NAD [nucleus] + (R)-acetoin [nucleus] <-> H+ [cytoplasm] + diacetyl [nucleus] + NADH [nucleus] | several | 1.1.1.303 | BDH2 [YAL061W] | -
Acetoacetate:CoA ligase (AMP-forming) | ATP + coenzyme A + acetoacetate -> acetoacetyl-CoA + AMP + diphosphate | cytoplasm | 6.2.1.16 | - | -
meso-2,3-butanediol dehydrogenase | NAD + meso-2,3-butanediol <-> H+ + NADH + acetoin | cytoplasm | 1.1.1.- | BDH2 [YAL061W] or BDH1 [YAL060W] | -

Genes: BDH1, PDC6, PDC1, PDC5, BDH2

Subsystem: Butanoate metabolism